L-valine degradation I in an organism or community that the file does not name
Subsystem of GCA_002222615.2 (dienerlab/2026_strain_course), a genome-scale metabolic model of an organism or community that the file does not name. It holds 6 reactions and 3 genes.

1. L-Leucine:2-oxoglutarate aminotransferase (rxn00806_c0), EC 2.6.1.42
   2-Oxoglutarate + L-Leucine <-> L-Glutamate + 4MOP  (cytosol)
   Genes: CP022412_2_1210
   KEGG R01090; MetaNetX MNXR96229

2. L-Valine:2-oxoglutarate aminotransferase (rxn00903_c0), EC 2.6.1.42
   2-Oxoglutarate + L-Valine <-> L-Glutamate + 3-Methyl-2-oxobutanoate  (cytosol)
   Genes: CP022412_2_1210
   KEGG R01214; MetaNetX MNXR96230

3. L-Isoleucine:2-oxoglutarate aminotransferase (rxn01575_c0), EC 2.6.1.42
   2-Oxoglutarate + L-Isoleucine <-> L-Glutamate + 3MOP  (cytosol)
   Genes: CP022412_2_1210
   KEGG R02199; MetaNetX MNXR96228

4. (S)-3-methyl-2-oxopentanoate:NAD+ 2-oxidoreductase (CoA-methylbutanoylating) (rxn02269_c0), EC 1.2.1.25
   NAD + CoA + 3MOP -> CO2 + NADH + 2-Methylbutyryl-CoA  (cytosol)
   Genes: CP022412_2_2004 or CP022412_2_2005
   MetaNetX MNXR102174

5. 3-methyl-2-oxobutanoate:NAD+ oxidoreductase (CoA-mehtylpropanoylating) (rxn00899_c0), EC 1.2.1.25
   NAD + CoA + 3-Methyl-2-oxobutanoate -> CO2 + NADH + Isobutyryl-CoA  (cytosol)
   Genes: CP022412_2_2004 or CP022412_2_2005
   KEGG R01210; MetaNetX MNXR102173

6. 4-methyl-2-oxopentanoate:NAD+ oxidoreductase (CoA-mehtylpropanoylating) (rxn01207_c0), EC 1.2.1.25
   NAD + CoA + 4MOP -> CO2 + NADH + Isovaleryl-CoA  (cytosol)
   Genes: CP022412_2_2004 or CP022412_2_2005
   KEGG R01651; MetaNetX MNXR102172

Genes: CP022412_2_1210, CP022412_2_2004, CP022412_2_2005